Transport in an organism or community that the file does not name
Subsystem of SRR9274939.asm1 (Gibbons-Lab/2021_microbiome_course_data), a genome-scale metabolic model of an organism or community that the file does not name. It holds 164 reactions and 108 genes.
The model file names no subsystems; reactions are grouped by the subsystem or pathway that their identifiers have in BiGG, VMH, KEGG or MetaCyc, so a group may be only a fragment of its pathway.

reaction | equation | compartment | EC | gene rule | PMID
2 Phosphoglycolate transport inout via proton symport | 2-Phosphoglycolate [extracellular space] + H+ [extracellular space] <=> 2-Phosphoglycolate [cytosol] + H+ [cytosol] | several | - | - | -
3 methylbutanoic acid transport H symport | 3 methylbutanoic acid [cytosol] + H+ [cytosol] <=> 3 methylbutanoic acid [extracellular space] + H+ [extracellular space] | several | - | - | -
MNXR68734 | 4-Hydroxy-benzyl alcohol [extracellular space] <=> 4-Hydroxy-benzyl alcohol [cytosol] | several | - | - | -
Trans-4-Hydroxy-L-proline transport (transport mechanism unknown - evidence from biolog data) | Trans 4 Hydroxy L proline [extracellular space] <=> Trans 4 Hydroxy L proline [cytosol] | several | - | - | -
Acetoacetate transport (transport mechanism unknown - evidence from biolog data) | Acetoacetate [extracellular space] <=> Acetoacetate [cytosol] | several | - | - | -
N-Acetyl-D-glucosamine transport via PEP:Pyr PTS | N-Acetyl-D-glucosamine [extracellular space] + Phosphoenolpyruvate [cytosol] => N-Acetyl-D-glucosamine 6-phosphate [cytosol] + Pyruvate [cytosol] | several | - | k141_25_70 or k141_27_110 or (k141_25_70 and k141_27_110) | -
Galactose transport via PTS | D-Galactose [extracellular space] + Phosphoenolpyruvate [cytosol] <=> D-Galactose 6-phosphate [cytosol] + Pyruvate [cytosol] | several | - | k141_25_70 | -
L-alanine transport via ABC system | L-Alanine [extracellular space] + ATP [cytosol] + H2O [cytosol] => ADP [cytosol] + L-Alanine [cytosol] + H+ [cytosol] + Phosphate [cytosol] | several | - | k141_26_121 or k141_26_175 or k141_52_34 or (k141_27_199 and k141_27_200 and k141_27_201 and k141_27_202) | -
ARBT6Pt | Arbutin 6-phosphate [extracellular space] <=> Arbutin 6-phosphate [cytosol] | several | - | - | -
Arbutin transport via PEPPyr PTS | Arbutin [extracellular space] + Phosphoenolpyruvate [cytosol] => Arbutin 6-phosphate [cytosol] + Pyruvate [cytosol] | several | - | k141_25_70 or (k141_25_70 and k141_27_110) | -
L-arabinose transport via ABC system | L-Arabinose [extracellular space] + ATP [cytosol] + H2O [cytosol] => ADP [cytosol] + L-Arabinose [cytosol] + H+ [cytosol] + Phosphate [cytosol] | several | 3.6.3.17 | k141_30_11 or (k141_42_46 and k141_52_41 and k141_52_46) | -
L-arabinose transport via proton symport | L-Arabinose [extracellular space] + H+ [extracellular space] => L-Arabinose [cytosol] + H+ [cytosol] | several | - | k141_27_109 or k141_42_46 | -
L-ascorbate transport via PEP:Pyr PTS | L-Ascorbate [extracellular space] + Phosphoenolpyruvate [cytosol] => L-ascorbate-6-phosphate [cytosol] + Pyruvate [cytosol] | several | - | k141_25_70 | -
Arsenite transport via diffusion (extracellular to cytoplasm) | Arsenite [cytosol] <=> Arsenite [extracellular space] | several | - | - | -
L-aspartate transport via ABC system | L-Aspartate [extracellular space] + ATP [cytosol] + H2O [cytosol] => ADP [cytosol] + L-Aspartate [cytosol] + H+ [cytosol] + Phosphate [cytosol] | several | 3.6.3.21 | k141_26_121 or k141_26_175 or k141_52_34 or (k141_26_121 and k141_26_175) | -
Beta Alanine transport in via proton symport | Beta-Alanine [extracellular space] + H+ [extracellular space] => Beta-Alanine [cytosol] + H+ [cytosol] | several | - | k141_37_24 | -
Biotin ABC transporter | ATP [cytosol] + Biotin [extracellular space] + H2O [cytosol] => ADP [cytosol] + Biotin [cytosol] + H+ [cytosol] + Phosphate [cytosol] | several | - | k141_26_143 | -
Calcium efflux  via ABC system | ATP [cytosol] + Calcium [cytosol] + H2O [cytosol] => ADP [cytosol] + Calcium [extracellular space] + H+ [cytosol] + Phosphate [cytosol] | several | 3.6.3.8 | k141_15_7 | -
Cadmium transport out via ABC system | ATP [cytosol] + Cadmium [cytosol] + H2O [cytosol] => ADP [cytosol] + Cadmium [extracellular space] + H+ [cytosol] + Phosphate [cytosol] | several | 3.6.3.3, 3.6.3.46 | k141_22_4 | -
Cellobiose transport via ATP transporter | ATP [cytosol] + Cellobiose [extracellular space] + H2O [cytosol] => ADP [cytosol] + Cellobiose [cytosol] + H+ [cytosol] + Phosphate [cytosol] | several | - | k141_12_5 and k141_38_70 and k141_60_113 | -
Choline transport via ABC system | ATP [cytosol] + Choline [extracellular space] + H2O [cytosol] => ADP [cytosol] + Choline [cytosol] + H+ [cytosol] + Phosphate [cytosol] | several | - | k141_27_154 or k141_38_36 or (k141_1_16 and k141_37_6 and k141_42_69) | -
Choline sulfate transport in via ABC system | ATP [cytosol] + Choline sulfate [extracellular space] + H2O [cytosol] => ADP [cytosol] + Choline sulfate [cytosol] + H+ [cytosol] + Phosphate [cytosol] | several | - | k141_27_154 | -
COAt | Coenzyme A [extracellular space] <=> Coenzyme A [cytosol] | several | - | - | -
L-carnitine transport via ABC system | ATP [cytosol] + L-Carnitine [extracellular space] + H2O [cytosol] => ADP [cytosol] + L-Carnitine [cytosol] + H+ [cytosol] + Phosphate [cytosol] | several | - | k141_27_154 | -
L-cysteine transport via ABC system | ATP [cytosol] + L-Cysteine [extracellular space] + H2O [cytosol] => ADP [cytosol] + L-Cysteine [cytosol] + H+ [cytosol] + Phosphate [cytosol] | several | 3.6.3.21 | k141_26_121 or k141_26_175 or k141_52_34 or (k141_26_175 and k141_26_177) | -
D-alanine transport via proton symport | D-Alanine [extracellular space] + H+ [extracellular space] => D-Alanine [cytosol] + H+ [cytosol] | several | - | k141_42_12 or k141_42_16 | -
Dextrin transport in via proton symport | Dextrin [extracellular space] + H+ [extracellular space] => Dextrin [cytosol] + H+ [cytosol] | several | - | - | -
Dipeptide transport via ABC system  ala asp | Ala L asp L [extracellular space] + ATP [cytosol] + H2O [cytosol] => ADP [cytosol] + Ala L asp L [cytosol] + H+ [cytosol] + Phosphate [cytosol] | several | - | k141_60_115 and k141_60_116 and k141_60_153 | -
Dipeptide transport via ABC system  gly glu | ATP [cytosol] + Gly glu L [extracellular space] + H2O [cytosol] => ADP [cytosol] + Gly glu L [cytosol] + H+ [cytosol] + Phosphate [cytosol] | several | - | k141_60_115 and k141_60_116 and k141_60_153 | -
Dipeptide transport via ABC system  met ala | ATP [cytosol] + H2O [cytosol] + Met L ala L C8H16N2O3S [extracellular space] => ADP [cytosol] + H+ [cytosol] + Met L ala L C8H16N2O3S [cytosol] + Phosphate [cytosol] | several | - | k141_60_115 and k141_60_116 and k141_60_153 | -
Dipeptide transport via ABC system  gly asp | ATP [cytosol] + Gly asp L [extracellular space] + H2O [cytosol] => ADP [cytosol] + Gly asp L [cytosol] + H+ [cytosol] + Phosphate [cytosol] | several | - | k141_60_115 and k141_60_116 and k141_60_153 | -
Dipeptide transport via ABC system  gly pro L | ATP [cytosol] + Gly pro L C7H12N2O3 [extracellular space] + H2O [cytosol] => ADP [cytosol] + Gly pro L C7H12N2O3 [cytosol] + H+ [cytosol] + Phosphate [cytosol] | several | - | k141_60_115 and k141_60_116 and k141_60_153 | -
Dipeptide transport via ABC system  cgly | ATP [cytosol] + Cys Gly [extracellular space] + H2O [cytosol] => ADP [cytosol] + Cys Gly [cytosol] + H+ [cytosol] + Phosphate [cytosol] | several | - | k141_60_115 and k141_60_116 and k141_60_153 | -
Dipeptide transport via ABC system  ala glu | Ala L glu L [extracellular space] + ATP [cytosol] + H2O [cytosol] => ADP [cytosol] + Ala L glu L [cytosol] + H+ [cytosol] + Phosphate [cytosol] | several | - | k141_60_115 and k141_60_116 and k141_60_153 | -
Dipeptide transport via ABC system  gly asn | ATP [cytosol] + Gly asn L [extracellular space] + H2O [cytosol] => ADP [cytosol] + Gly asn L [cytosol] + H+ [cytosol] + Phosphate [cytosol] | several | - | k141_60_115 and k141_60_116 and k141_60_153 | -
5-Deoxy-D-ribose transport by diffusion | 5'-deoxyribose [cytosol] => 5'-deoxyribose [extracellular space] | several | - | - | -
D-serine transport via proton symport | H+ [extracellular space] + D-Serine [extracellular space] => H+ [cytosol] + D-Serine [cytosol] | several | - | k141_42_12 or k141_42_16 | -
1-deoxy-d-xyluose transport | 1-deoxy-D-xylulose [extracellular space] <=> 1-deoxy-D-xylulose [periplasm] | several | - | - | -
Iron (II) transport via ABC system | ATP [cytosol] + Fe2+ [extracellular space] + H2O [cytosol] => ADP [cytosol] + Fe2+ [cytosol] + H+ [cytosol] + Phosphate [cytosol] | several | - | k141_28_33 or k141_38_36 or k141_38_81 or k141_45_119 | -
Iron (III) transport via ABC system | ATP [cytosol] + Iron (Fe3+) [extracellular space] + H2O [cytosol] => ADP [cytosol] + Iron (Fe3+) [cytosol] + H+ [cytosol] + Phosphate [cytosol] | several | 3.6.3.30 | k141_12_1 or k141_26_149 or k141_42_69 or k141_45_119 or k141_45_160 or k141_64_9 | -
Ferric iron uptake, plasma membrane | Iron (Fe3+) [extracellular space] <=> Iron (Fe3+) [cytosol] | several | - | k141_25_113 | -
Iron  III  dicitrate transport via ABC system | ATP [cytosol] + 2 Citrate [extracellular space] + Iron (Fe3+) [extracellular space] + H2O [cytosol] => ADP [cytosol] + 2 Citrate [cytosol] + Iron (Fe3+) [cytosol] + H+ [cytosol] + Phosphate [cytosol] | several | - | k141_26_165 or k141_27_166 or k141_45_160 | -
D-fructose transport via PEP:Pyr PTS | D-Fructose [extracellular space] + Phosphoenolpyruvate [cytosol] => D-Fructose 1-phosphate [cytosol] + Pyruvate [cytosol] | several | - | k141_25_70 | -
D-fructose transport in via proton symport (periplasm) | D-Fructose [periplasm] + H+ [periplasm] => D-Fructose [cytosol] + H+ [cytosol] | several | - | k141_27_109 | -
Galactitol transport via PEP:Pyr PTS | Galactitol [extracellular space] + Phosphoenolpyruvate [cytosol] => Galactitol 1-phosphate [cytosol] + Pyruvate [cytosol] | several | - | k141_25_70 | -
D-galactose transport via ABC system | ATP [cytosol] + D-Galactose [extracellular space] + H2O [cytosol] => ADP [cytosol] + D-Galactose [cytosol] + H+ [cytosol] + Phosphate [cytosol] | several | 3.6.3.17 | k141_26_133 or k141_27_117 | -
D galactose transport in via proton symport | D-Galactose [extracellular space] + H+ [extracellular space] => D-Galactose [cytosol] + H+ [cytosol] | several | - | k141_27_109 or k141_45_180 or k141_56_7 | -
D-glucosamine transport via PEP:Pyr PTS | D-Glucosamine [extracellular space] + Phosphoenolpyruvate [cytosol] => D-Glucosamine 6-phosphate [cytosol] + Pyruvate [cytosol] | several | - | k141_25_70 or k141_27_110 | -
D-glucose transport via ABC system | ATP [cytosol] + D-Glucose [extracellular space] + H2O [cytosol] => ADP [cytosol] + D-Glucose [cytosol] + H+ [cytosol] + Phosphate [cytosol] | several | 3.6.3.17 | k141_27_117 or (k141_15_2 and k141_25_83) or (k141_25_83 and k141_42_47) or (k141_15_2 and k141_27_184 and k141_30_11 and k141_42_47) | -
D-glucose transport via PEP:Pyr PTS | D-Glucose [extracellular space] + Phosphoenolpyruvate [cytosol] => D-Glucose 6-phosphate [cytosol] + Pyruvate [cytosol] | several | - | k141_25_70 or k141_27_110 or (k141_25_70 and k141_27_110) | -
L-glutamine transport via ABC system | ATP [cytosol] + L-Glutamine [extracellular space] + H2O [cytosol] => ADP [cytosol] + L-Glutamine [cytosol] + H+ [cytosol] + Phosphate [cytosol] | several | 3.6.3.21 | k141_26_121 or k141_26_175 or k141_42_14 or k141_52_34 or (k141_26_121 and k141_52_33) or (k141_26_122 and k141_45_20) or (k141_26_176 and k141_52_34) or (k141_26_121 and k141_26_122 and k141_26_123 and k141_26_175) or (k141_26_175 and k141_26_176 and k141_26_177 and k141_26_178) | -
Glucan transport via ATP transporter | ATP [cytosol] + Beta-1,3/1,4-glucan (Barley, n=6, Glc beta1->3,4 Glc) [extracellular space] + H2O [cytosol] => ADP [cytosol] + Beta-1,3/1,4-glucan (Barley, n=6, Glc beta1->3,4 Glc) [cytosol] + H+ [cytosol] + Phosphate [cytosol] | several | - | - | -
Glucan transport via ATP transporter | ATP [cytosol] + Beta-1,3/1,4-glucan (Barley, n=4, Glc beta1->3,4 Glc) [extracellular space] + H2O [cytosol] => ADP [cytosol] + Beta-1,3/1,4-glucan (Barley, n=4, Glc beta1->3,4 Glc) [cytosol] + H+ [cytosol] + Phosphate [cytosol] | several | - | - | -
L-glutamate transport via ABC system | ATP [cytosol] + L-Glutamate [extracellular space] + H2O [cytosol] => ADP [cytosol] + L-Glutamate [cytosol] + H+ [cytosol] + Phosphate [cytosol] | several | 3.6.3.21 | k141_26_121 or k141_26_175 or k141_52_34 or (k141_26_121 and k141_26_175) or (k141_26_121 and k141_52_33) | -
Glycine betaine transport via ABC system | ATP [cytosol] + Glycine betaine [extracellular space] + H2O [cytosol] => ADP [cytosol] + Glycine betaine [cytosol] + H+ [cytosol] + Phosphate [cytosol] | several | - | k141_27_154 or k141_38_36 or (k141_1_16 and k141_37_6 and k141_42_69) | -
Sn-Glycerol 3-phosphate transport via ABC system | ATP [cytosol] + Glycerol 3-phosphate [extracellular space] + H2O [cytosol] => ADP [cytosol] + Glycerol 3-phosphate [cytosol] + H+ [cytosol] + Phosphate [cytosol] | several | 3.6.3.20 | (k141_42_2 and k141_42_47) or (k141_15_2 and k141_27_184 and k141_42_47) | -
Glycine transport via ABC system | ATP [cytosol] + Glycine [periplasm] + H2O [cytosol] => ADP [cytosol] + Glycine [cytosol] + H+ [cytosol] + Phosphate [cytosol] | several | - | (k141_26_121 and k141_26_123 and k141_26_176) or (k141_27_199 and k141_27_200 and k141_27_201 and k141_27_202) | -
Glutathione transport | ATP [cytosol] + Reduced glutathione [extracellular space] + H2O [cytosol] => ADP [cytosol] + Reduced glutathione [cytosol] + H+ [cytosol] + Phosphate [cytosol] | several | - | k141_60_153 or (k141_26_121 and k141_26_175) or (k141_26_175 and k141_26_177) or (k141_60_114 and k141_60_153) or (k141_60_115 and k141_60_153) or (k141_52_50 and k141_52_51 and k141_60_153) or (k141_60_114 and k141_60_115 and k141_60_153) | -
H2s transport (diffusion) | Hydrogen sulfide [cytosol] <=> Hydrogen sulfide [extracellular space] | several | - | none (spontaneous) | -
Hexanesulfonate transport via ABC system | ATP [cytosol] + H2O [cytosol] + Hexanesulfonate [extracellular space] => ADP [cytosol] + H+ [cytosol] + Hexanesulfonate [cytosol] + Phosphate [cytosol] | several | - | k141_65_15 | -
L-histidine transport via ABC system | ATP [cytosol] + H2O [cytosol] + L-Histidine [extracellular space] => ADP [cytosol] + H+ [cytosol] + L-Histidine [cytosol] + Phosphate [cytosol] | several | 3.6.3.21 | k141_26_121 or k141_26_175 or k141_52_34 | -
L histidine reversible transport via proton symport | H+ [extracellular space] + L-Histidine [extracellular space] => H+ [cytosol] + L-Histidine [cytosol] | several | - | k141_37_24 | -
Hydroxymethl pyrimidine phosphate ABC transport | 4-Amino-5-hydroxymethyl-2-methylpyrimidine [extracellular space] + ATP [cytosol] + H2O [cytosol] => 4-Amino-5-hydroxymethyl-2-methylpyrimidine [cytosol] + ADP [cytosol] + H+ [cytosol] + Phosphate [cytosol] | several | - | k141_45_87 | -
Indoleacetaldehyde transport  extracellular | Indole 3 acetaldehyde [cytosol] <=> Indole 3 acetaldehyde [extracellular space] | several | - | - | -
L-isoleucine transport via ABC system | ATP [cytosol] + H2O [cytosol] + L-Isoleucine [extracellular space] => ADP [cytosol] + H+ [cytosol] + L-Isoleucine [cytosol] + Phosphate [cytosol] | several | - | k141_26_121 or k141_26_175 or k141_52_34 or (k141_27_199 and k141_27_200 and k141_27_201 and k141_27_202) | -
L isoleucine reversible transport via proton symport | H+ [extracellular space] + L-Isoleucine [extracellular space] => H+ [cytosol] + L-Isoleucine [cytosol] | several | - | k141_27_146 or k141_58_49 or (k141_27_145 and k141_27_146) | -
Myo-Inositol transport (transport mechanism unknown - evidence from biolog data) | Myo-Inositol [extracellular space] <=> Myo-Inositol [cytosol] | several | - | - | -
Inositol transport in via ABC transport | ATP [cytosol] + H2O [cytosol] + Myo-Inositol [extracellular space] => ADP [cytosol] + H+ [cytosol] + Myo-Inositol [cytosol] + Phosphate [cytosol] | several | - | k141_15_2 | -
Inositol transport in via proton symport | H+ [extracellular space] + Myo-Inositol [extracellular space] => H+ [cytosol] + Myo-Inositol [cytosol] | several | - | k141_27_109 or k141_60_123 | -
Lactose transport via ABC system (import) | ATP [cytosol] + H2O [cytosol] + Lactose [extracellular space] => ADP [cytosol] + H+ [cytosol] + Lactose [cytosol] + Phosphate [cytosol] | several | - | (k141_25_83 and k141_42_47) or (k141_42_2 and k141_52_41) | -
Cysteate transport via ABC system | L-Cysteate [extracellular space] + ATP [cytosol] + H2O [cytosol] => L-Cysteate [cytosol] + ADP [cytosol] + H+ [cytosol] + Phosphate [cytosol] | several | - | k141_65_15 | -
L-leucine transport via ABC system | ATP [cytosol] + H2O [cytosol] + L-Leucine [extracellular space] => ADP [cytosol] + H+ [cytosol] + L-Leucine [cytosol] + Phosphate [cytosol] | several | - | k141_26_121 or k141_26_175 or k141_52_34 or (k141_27_199 and k141_27_200 and k141_27_201 and k141_27_202) | -
L-leucine transport in via sodium symport | L-Leucine [periplasm] + Sodium [periplasm] <=> L-Leucine [cytosol] + Sodium [cytosol] | several | - | k141_58_49 | -
L leucine reversible transport via proton symport | H+ [extracellular space] + L-Leucine [extracellular space] => H+ [cytosol] + L-Leucine [cytosol] | several | - | k141_27_146 or k141_45_4 or k141_58_49 or (k141_27_145 and k141_27_146) | -
Lipoate transport via proton symport | H+ [extracellular space] + Lipoate [extracellular space] => H+ [cytosol] + Lipoate [cytosol] | several | - | k141_6_13 | -
Laminoribiose transport via ABC-transporter | ATP [cytosol] + H2O [cytosol] + Laminaribiose [extracellular space] => ADP [cytosol] + H+ [cytosol] + Laminaribiose [cytosol] + Phosphate [cytosol] | several | - | k141_27_117 | -
MALTHPabc | ATP [cytosol] + H2O [cytosol] + Maltoheptaose [extracellular space] => ADP [cytosol] + H+ [cytosol] + Maltoheptaose [cytosol] + Phosphate [cytosol] | several | - | k141_15_2 and k141_25_83 | -
Maltohexaose transport via ABC system | ATP [cytosol] + H2O [cytosol] + Maltohexaose [extracellular space] => ADP [cytosol] + H+ [cytosol] + Maltohexaose [cytosol] + Phosphate [cytosol] | several | - | k141_15_2 and k141_42_46 and k141_42_47 and k141_52_46 | -
Maltotriose transport via ABC system | ATP [cytosol] + H2O [cytosol] + Maltotriose [extracellular space] => ADP [cytosol] + H+ [cytosol] + Maltotriose [cytosol] + Phosphate [cytosol] | several | 3.6.3 | k141_27_117 or k141_42_47 or (k141_15_2 and k141_42_46 and k141_42_47 and k141_52_46) | -
Maltose transport via ABC system | ATP [cytosol] + H2O [cytosol] + Maltose [extracellular space] => ADP [cytosol] + H+ [cytosol] + Maltose [cytosol] + Phosphate [cytosol] | several | 3.6.3.19 | k141_15_2 or k141_27_117 or k141_42_47 or (k141_14_13 and k141_27_184) or (k141_15_2 and k141_25_83) or (k141_25_83 and k141_42_47) or (k141_42_46 and k141_42_47) or (k141_42_46 and k141_42_47 and k141_52_46) or (k141_15_2 and k141_27_184 and k141_30_11 and k141_42_47) | -
Maltose transport via PEP:Pyr PTS | Maltose [extracellular space] + Phosphoenolpyruvate [cytosol] => Maltose 6'-phosphate [cytosol] + Pyruvate [cytosol] | several | - | k141_25_70 or k141_27_110 | -
D-Malate transport (transport mechanism unknown - evidence from biolog data) | D-Malate [extracellular space] <=> D-Malate [cytosol] | several | - | - | -
Mannobiose transport via ABC transporter | ATP [cytosol] + H2O [cytosol] + Mannobiose (beta-1,4) [extracellular space] => ADP [cytosol] + H+ [cytosol] + Mannobiose (beta-1,4) [cytosol] + Phosphate [cytosol] | several | - | k141_12_5 and k141_38_70 and k141_60_113 | -
Mannotriose transport via ABC transporter | ATP [cytosol] + H2O [cytosol] + Mannotriose (beta-1,4) [extracellular space] => ADP [cytosol] + H+ [cytosol] + Mannotriose (beta-1,4) [cytosol] + Phosphate [cytosol] | several | - | k141_12_5 and k141_38_70 and k141_60_113 | -
D-mannose transport via PEP:Pyr PTS | D-Mannose [extracellular space] + Phosphoenolpyruvate [cytosol] => D-Mannose 6-phosphate [cytosol] + Pyruvate [cytosol] | several | - | k141_25_70 | -
Melibiose transport via ABC system (import) | ATP [cytosol] + H2O [cytosol] + Melibiose [extracellular space] => ADP [cytosol] + H+ [cytosol] + Melibiose [cytosol] + Phosphate [cytosol] | several | - | k141_27_117 | -
D-methionine transport via ABC system | ATP [cytosol] + H2O [cytosol] + D-Methionine [extracellular space] => ADP [cytosol] + H+ [cytosol] + D-Methionine [cytosol] + Phosphate [cytosol] | several | - | k141_1_17 or (k141_1_16 and k141_1_17) or (k141_1_17 and k141_65_29) or (k141_1_16 and k141_1_17 and k141_1_18) or (k141_26_121 and k141_26_175 and k141_52_33) | -
L-Methionine S-oxide transport via ABC system | ATP [cytosol] + H2O [cytosol] + L-Methionine Sulfoxide [extracellular space] => ADP [cytosol] + H+ [cytosol] + L-Methionine Sulfoxide [cytosol] + Phosphate [cytosol] | several | - | k141_1_16 or (k141_1_16 and k141_1_18) | -
L-Methionine R-oxide transport via ABC system | ATP [cytosol] + H2O [cytosol] + L-methionine-R-sulfoxide [extracellular space] => ADP [cytosol] + H+ [cytosol] + L-methionine-R-sulfoxide [cytosol] + Phosphate [cytosol] | several | - | k141_1_16 or (k141_1_16 and k141_1_18) | -
L methionine R oxide transport via ABC system | ATP [cytosol] + H2O [cytosol] + L methionine R oxide [extracellular space] => ADP [cytosol] + H+ [cytosol] + L methionine R oxide [cytosol] + Phosphate [cytosol] | several | - | k141_1_17 or (k141_26_121 and k141_26_175 and k141_52_33) | -
L methionine S oxide transport via ABC system | ATP [cytosol] + H2O [cytosol] + L Methionine S oxide [extracellular space] => ADP [cytosol] + H+ [cytosol] + L Methionine S oxide [cytosol] + Phosphate [cytosol] | several | - | k141_1_17 or (k141_26_121 and k141_26_175 and k141_52_33) | -
L-methionine transport via ABC system | ATP [cytosol] + H2O [cytosol] + L-Methionine [extracellular space] => ADP [cytosol] + H+ [cytosol] + L-Methionine [cytosol] + Phosphate [cytosol] | several | - | k141_1_16 or k141_1_17 or k141_26_121 or k141_26_175 or k141_52_34 or (k141_1_16 and k141_1_17) or (k141_1_16 and k141_1_17 and k141_1_18) or (k141_26_121 and k141_26_175 and k141_52_33) | -
D-Mannitol 1-phosphate transport (transport mechanism unknown - evidence from biolog data) | D-Mannitol 1-phosphate [extracellular space] <=> D-Mannitol 1-phosphate [cytosol] | several | - | - | -
Mannitol transport via PEP:Pyr PTS | D-Mannitol [extracellular space] + Phosphoenolpyruvate [cytosol] => D-Mannitol 1-phosphate [cytosol] + Pyruvate [cytosol] | several | - | k141_25_70 | -
Methanesulfonate transport via ABC system | ATP [cytosol] + H2O [cytosol] + Methanesulfonate [extracellular space] => ADP [cytosol] + H+ [cytosol] + Methanesulfonate [cytosol] + Phosphate [cytosol] | several | - | k141_65_15 | -
Nickel transport via ABC system | ATP [cytosol] + H2O [cytosol] + Nickel [extracellular space] => ADP [cytosol] + H+ [cytosol] + Nickel [cytosol] + Phosphate [cytosol] | several | 3.6.3.24 | k141_1_17 or k141_60_155 or (k141_60_114 and k141_60_155) | -
OXAt_1 | Oxalate [extracellular space] <=> Oxalate [cytosol] | several | - | - | -
L phenylalanine reversible transport via proton symport | H+ [extracellular space] + L-Phenylalanine [extracellular space] => H+ [cytosol] + L-Phenylalanine [cytosol] | several | - | k141_42_16 or (k141_27_38 and k141_42_12) | -
Phosphate transport via ABC system | ATP [cytosol] + H2O [cytosol] + Phosphate [extracellular space] => ADP [cytosol] + H+ [cytosol] + 2 Phosphate [cytosol] | several | 3.6.3.27 | k141_65_28 or k141_65_29 or k141_65_30 or (k141_65_28 and k141_65_29) or (k141_65_28 and k141_65_30) or (k141_65_28 and k141_65_29 and k141_65_30) or (k141_65_28 and k141_65_29 and k141_65_31) or (k141_65_28 and k141_65_29 and k141_65_30 and k141_65_31) | -
Propanoyl phosphate transport (transport mechanism unknown - evidence from biolog data) | Propanoyl phosphate [extracellular space] <=> Propanoyl phosphate [cytosol] | several | - | - | -
Diphosphate transport in via ABC system | ATP [cytosol] + H2O [cytosol] + Diphosphate [extracellular space] => ADP [cytosol] + H+ [cytosol] + Phosphate [cytosol] + Diphosphate [cytosol] | several | - | k141_65_28 | -
Diphosphate transporter, | H+ [extracellular space] + Diphosphate [extracellular space] => H+ [cytosol] + Diphosphate [cytosol] | several | - | k141_38_31 | -
Tripeptide Opp3 transport | ATP [cytosol] + H2O [cytosol] + Proline-histidine-glutamine tripeptide [extracellular space] => ADP [cytosol] + H+ [cytosol] + Phosphate [cytosol] + Proline-histidine-glutamine tripeptide [cytosol] | several | - | k141_60_113 and k141_60_115 and k141_60_153 | -
L-proline transport via ABC system | ATP [cytosol] + H2O [cytosol] + L-Proline [extracellular space] => ADP [cytosol] + H+ [cytosol] + Phosphate [cytosol] + L-Proline [cytosol] | several | - | k141_26_121 or k141_26_175 or k141_38_36 or k141_52_34 | -
Putrescine transport via ABC system | ATP [cytosol] + H2O [cytosol] + Putrescine [extracellular space] => ADP [cytosol] + H+ [cytosol] + Phosphate [cytosol] + Putrescine [cytosol] | several | 3.6.3.31 | k141_30_16 or k141_64_9 or (k141_25_82 and k141_64_9) | -
Agmatine/putrescine antiporter (periplasm) | Agmatine [periplasm] + Putrescine [cytosol] <=> Agmatine [cytosol] + Putrescine [periplasm] | several | - | k141_42_12 | -
Riboflavin transport in via proton symport | H+ [extracellular space] + Riboflavin C17H20N4O6 [extracellular space] => H+ [cytosol] + Riboflavin C17H20N4O6 [cytosol] | several | - | k141_26_143 | -
L-Rhamnose transport (transport mechanism unknown - evidence from biolog data) | L-Rhamnose [extracellular space] <=> L-Rhamnose [cytosol] | several | - | - | -
L-rhamnose transport (ATP-dependent) | ATP [cytosol] + H2O [cytosol] + L-Rhamnose [extracellular space] => ADP [cytosol] + H+ [cytosol] + Phosphate [cytosol] + L-Rhamnose [cytosol] | several | - | k141_60_113 and k141_60_153 and k141_60_156 | -
Tripeptide transport | ATP [cytosol] + H2O [cytosol] + Serine-glutamine-glycine tripeptide [extracellular space] => ADP [cytosol] + H+ [cytosol] + Phosphate [cytosol] + Serine-glutamine-glycine tripeptide [cytosol] | several | - | k141_60_113 and k141_60_115 and k141_60_153 | -
L-serine transport via ABC system (periplasm) | ATP [cytosol] + H2O [cytosol] + L-Serine [periplasm] => ADP [cytosol] + H+ [cytosol] + Phosphate [cytosol] + L-Serine [cytosol] | several | - | k141_27_199 and k141_27_200 and k141_27_201 and k141_27_202 | -
L serine reversible transport via proton symport | H+ [extracellular space] + L-Serine [extracellular space] => H+ [cytosol] + L-Serine [cytosol] | several | - | k141_42_12 or k141_42_16 | -
SKMt2 | H+ [extracellular space] + Shikimate [extracellular space] => H+ [cytosol] + Shikimate [cytosol] | several | - | k141_2_60 | -
Siderophore Mediated Iron Acquisition: Staphyloferrin A transport via ABC | ATP [cytosol] + H2O [cytosol] + Iron bound extracellular staphyloferrin B [extracellular space] => ADP [cytosol] + Fe2+ [cytosol] + H+ [cytosol] + Phosphate [cytosol] + Staphyloferrin B [cytosol] | several | - | k141_38_36 | -
STFRNBt | Staphyloferrin B [cytosol] => Staphyloferrin B [extracellular space] | several | - | - | -
Siderophore Mediated Iron Acquisition: Staphyloferrin B transport via ABC | ATP [cytosol] + H2O [cytosol] + Iron bound extracellular staphyloferrin A [extracellular space] => ADP [cytosol] + Fe2+ [cytosol] + H+ [cytosol] + Phosphate [cytosol] + Staphyloferrin A [cytosol] | several | - | k141_38_36 | -
Siderophore Mediated Iron Acquisition: Staphyloferrin A export | ATP [cytosol] + H2O [cytosol] + Staphyloferrin A [cytosol] => ADP [cytosol] + H+ [cytosol] + Phosphate [cytosol] + Staphyloferrin A [extracellular space] | several | - | k141_38_36 | -
Spermidine transport via ABC system | ATP [cytosol] + H2O [cytosol] + Spermidine [extracellular space] => ADP [cytosol] + H+ [cytosol] + Phosphate [cytosol] + Spermidine [cytosol] | several | 3.6.3.31 | k141_25_82 or k141_30_16 or k141_64_9 | -
Sucrose ABC transporter (periplasm) | ATP [cytosol] + H2O [cytosol] + Sucrose [periplasm] => ADP [cytosol] + H+ [cytosol] + Phosphate [cytosol] + Sucrose [cytosol] | several | - | k141_15_2 and k141_25_82 and k141_26_156 | -
Sucrose transport via PEP:Pyr PTS | Phosphoenolpyruvate [cytosol] + Sucrose [extracellular space] => Pyruvate [cytosol] + Sucrose 6-phosphate [cytosol] | several | - | k141_25_70 or k141_27_110 or (k141_25_70 and k141_27_110) | -
Sulfate transport via ABC system | ATP [cytosol] + H2O [cytosol] + Sulfate [extracellular space] => ADP [cytosol] + H+ [cytosol] + Phosphate [cytosol] + Sulfate [cytosol] | several | 3.6.3.25 | k141_45_20 or k141_64_9 or (k141_27_184 and k141_64_9) | -
Sulfur diffusion | Sulfur [extracellular space] <=> Sulfur [cytosol] | several | - | none (spontaneous) | -
Tartrate/succinate antiporter | Succinate [cytosol] + L-tartrate [extracellular space] <=> Succinate [extracellular space] + L-tartrate [cytosol] | several | - | - | -
Taurine transport via ABC system | ATP [cytosol] + H2O [cytosol] + Taurine [extracellular space] => ADP [cytosol] + H+ [cytosol] + Phosphate [cytosol] + Taurine [cytosol] | several | 3.6.3.36 | k141_5_30 or k141_65_15 | -
Thiamine transport via ABC system | ATP [cytosol] + H2O [cytosol] + Thiamin [extracellular space] => ADP [cytosol] + H+ [cytosol] + Phosphate [cytosol] + Thiamin [cytosol] | several | - | k141_45_87 | -
L threonine reversible transport via proton symport | H+ [extracellular space] + L-Threonine [extracellular space] => H+ [cytosol] + L-Threonine [cytosol] | several | - | k141_42_16 | -
Trehalose  transport via ABC system | ATP [cytosol] + H2O [cytosol] + Trehalose [extracellular space] => ADP [cytosol] + H+ [cytosol] + Phosphate [cytosol] + Trehalose [cytosol] | several | - | k141_42_47 or (k141_15_2 and k141_25_83) | -
Trehalose transport via PEP:Pyr PTS | Phosphoenolpyruvate [cytosol] + Trehalose [extracellular space] => Pyruvate [cytosol] + Alpha,alpha'-Trehalose 6-phosphate [cytosol] | several | 2.7.1.69 | k141_25_70 | -
L tryptophan reversible transport via proton symport | H+ [extracellular space] + L-Tryptophan [extracellular space] => H+ [cytosol] + L-Tryptophan [cytosol] | several | - | k141_42_12 or k141_42_16 | -
Thiosulfate transport via ABC system | ATP [cytosol] + H2O [cytosol] + Thiosulfate [extracellular space] => ADP [cytosol] + H+ [cytosol] + Phosphate [cytosol] + Thiosulfate [cytosol] | several | 3.6.3.25 | k141_45_20 | -
L tyrosine reversible transport via proton symport | H+ [extracellular space] + L-Tyrosine [extracellular space] => H+ [cytosol] + L-Tyrosine [cytosol] | several | - | k141_42_12 or k141_42_16 | -
Urate permease | H+ [extracellular space] + Urate [extracellular space] => H+ [cytosol] + Urate [cytosol] | several | - | k141_38_46 | -
Uracil transport in via proton symport | H+ [extracellular space] + Uracil [extracellular space] => H+ [cytosol] + Uracil [cytosol] | several | - | k141_38_25 | -
L-valine transport via ABC system | ATP [cytosol] + H2O [cytosol] + L-Valine [extracellular space] => ADP [cytosol] + H+ [cytosol] + Phosphate [cytosol] + L-Valine [cytosol] | several | - | k141_26_121 or k141_26_175 or k141_52_34 or (k141_27_199 and k141_27_200 and k141_27_201 and k141_27_202) | -
L valine reversible transport via proton symport | H+ [extracellular space] + L-Valine [extracellular space] => H+ [cytosol] + L-Valine [cytosol] | several | - | k141_27_146 or k141_45_4 or k141_58_49 or (k141_27_145 and k141_27_146) | -
Xanthine transport in via proton symport | H+ [extracellular space] + Xanthine [extracellular space] => H+ [cytosol] + Xanthine [cytosol] | several | - | k141_38_46 | -
Xylotriose ABC transport | ATP [cytosol] + H2O [cytosol] + Xylotriose [extracellular space] => ADP [cytosol] + H+ [cytosol] + Phosphate [cytosol] + Xylotriose [cytosol] | several | - | k141_38_51 | -
Oligo-xylan ABC transport | ATP [cytosol] + H2O [cytosol] + Xylan (4 backbone units, 1 glcur side chain) [extracellular space] => ADP [cytosol] + H+ [cytosol] + Phosphate [cytosol] + Xylan (4 backbone units, 1 glcur side chain) [cytosol] | several | - | k141_38_51 or (k141_12_5 and k141_60_113 and k141_60_153) | -
Xylobiose ABC transport | ATP [cytosol] + H2O [cytosol] + Xylobiose [extracellular space] => ADP [cytosol] + H+ [cytosol] + Phosphate [cytosol] + Xylobiose [cytosol] | several | - | k141_38_51 | -
D-xylose transport via ABC system | ATP [cytosol] + H2O [cytosol] + D-Xylose [extracellular space] => ADP [cytosol] + H+ [cytosol] + Phosphate [cytosol] + D-Xylose [cytosol] | several | - | k141_38_51 or (k141_26_134 and k141_27_172) or (k141_12_5 and k141_60_113 and k141_60_153) | -
D-xylose transport in via proton symport | H+ [extracellular space] + D-Xylose [extracellular space] => H+ [cytosol] + D-Xylose [cytosol] | several | - | k141_27_109 or k141_42_46 | -
Facilitated diffusion | Folate [extracellular space] => Folate [cytosol] | several | - | k141_26_143 | -
Acetoin transport via ABC system | R Acetoin [extracellular space] + ATP [cytosol] + H2O [cytosol] => R Acetoin [cytosol] + ADP [cytosol] + H+ [cytosol] + Phosphate [cytosol] | several | - | k141_19_9 or (k141_45_119 and k141_45_20 and k141_45_22) | -
Acetoin efflux  via ABC system | R Acetoin [cytosol] + ATP [cytosol] + H2O [cytosol] => R Acetoin [extracellular space] + ADP [cytosol] + H+ [cytosol] + Phosphate [cytosol] | several | - | k141_45_119 and k141_45_20 and k141_45_22 | -
Cadminum transport out via antiport | Cadmium [cytosol] + H+ [extracellular space] + Potassium [extracellular space] => Cadmium [extracellular space] + H+ [cytosol] + Potassium [cytosol] | several | - | k141_56_28 | -
Potassium transport via uniport (facilitated diffusion) | Potassium [extracellular space] <=> Potassium [cytosol] | several | - | k141_16_53 | -
Ammonium transport out via K+ antiport | Potassium [cytosol] + Ammonium [extracellular space] => Potassium [extracellular space] + Ammonium [cytosol] | several | - | k141_25_94 | -
Potassium ABC transporter | ATP [cytosol] + H2O [cytosol] + Potassium [extracellular space] => ADP [cytosol] + H+ [cytosol] + Potassium [cytosol] + Phosphate [cytosol] | several | 3.6.3.10, 3.6.3.12 | k141_28_49 or k141_28_50 or (k141_28_49 and k141_28_50) or (k141_28_48 and k141_28_49 and k141_28_50) | -
Zinc transport out via antiport | H+ [extracellular space] + Potassium [extracellular space] + Zinc [cytosol] => H+ [cytosol] + Potassium [cytosol] + Zinc [extracellular space] | several | - | k141_56_28 | -
Zinc transport via ABC system | ATP [cytosol] + H2O [cytosol] + Zinc [extracellular space] => ADP [cytosol] + H+ [cytosol] + Phosphate [cytosol] + Zinc [cytosol] | several | 3.6.3.5 | k141_12_1 or k141_25_68 or k141_45_119 or k141_45_159 or k141_5_30 | -
Cobalt (Co+2) transport via diffusion (extracellular to cytoplasm) | Co2+ [cytosol] <=> Co2+ [extracellular space] | several | - | k141_60_53 | -
Cobalt transport via ABC system | ATP [cytosol] + Co2+ [extracellular space] + H2O [cytosol] => ADP [cytosol] + Co2+ [cytosol] + H+ [cytosol] + Phosphate [cytosol] | several | - | k141_26_143 or k141_45_87 or k141_5_34 | -
Copper transport via ABC system | ATP [cytosol] + Copper [extracellular space] + H2O [cytosol] => ADP [cytosol] + Copper [cytosol] + H+ [cytosol] + Phosphate [cytosol] | several | 3.6.3.4 | k141_25_68 | -
Copper export via ATPase | ATP [cytosol] + Copper [cytosol] + H2O [cytosol] => ADP [cytosol] + Copper [extracellular space] + H+ [cytosol] + Phosphate [cytosol] | several | 3.6.3.4 | k141_25_68 | -
Magnesium transport via ABC system | ATP [cytosol] + H2O [cytosol] + Magnesium [extracellular space] => ADP [cytosol] + H+ [cytosol] + Magnesium [cytosol] + Phosphate [cytosol] | several | 3.6.3.2 | k141_60_53 | -
Magnesium transport in/out via permease (no H+) | Magnesium [cytosol] <=> Magnesium [extracellular space] | several | - | k141_26_42 or k141_60_53 | -
Manganese transport via ABC system | ATP [cytosol] + H2O [cytosol] + Manganese [extracellular space] => ADP [cytosol] + H+ [cytosol] + Manganese [cytosol] + Phosphate [cytosol] | several | 3.6.3.35 | k141_45_119 or k141_45_159 or k141_58_61 | -
T0034b | ATP [cytosol] + H2O [cytosol] + Manganese [cytosol] => ADP [cytosol] + H+ [cytosol] + Manganese [extracellular space] + Phosphate [cytosol] | several | 3.6.3.35 | k141_45_159 | -
Manganese transport in via proton symport | H+ [extracellular space] + Manganese [extracellular space] => H+ [cytosol] + Manganese [cytosol] | several | - | k141_30_2 | -
Mn2t | 2 H+ [extracellular space] + Manganese [cytosol] => 2 H+ [cytosol] + Manganese [extracellular space] | several | - | k141_30_2 | -
Molybdate transport via ABC system | ATP [cytosol] + H2O [cytosol] + Molybdate [extracellular space] => ADP [cytosol] + H+ [cytosol] + Molybdate [cytosol] + Phosphate [cytosol] | several | 3.6.3.29 | k141_26_149 | -
T06232b | ATP [cytosol] + H2O [cytosol] + Molybdate [cytosol] => ADP [cytosol] + H+ [cytosol] + Molybdate [extracellular space] + Phosphate [cytosol] | several | 3.6.3.29 | k141_26_149 | -
D-ribose transport via ABC system | ATP [cytosol] + H2O [cytosol] + D-Ribose [extracellular space] => ADP [cytosol] + H+ [cytosol] + Phosphate [cytosol] + D-Ribose [cytosol] | several | 3.6.3.17 | (k141_15_2 and k141_25_83) or (k141_25_83 and k141_42_47) or (k141_26_135 and k141_27_171) or (k141_26_136 and k141_27_171) or (k141_26_133 and k141_26_134 and k141_26_136) or (k141_26_133 and k141_26_135 and k141_27_171) or (k141_26_133 and k141_26_136 and k141_27_171) or (k141_15_2 and k141_27_184 and k141_30_11 and k141_42_47) | -
D ribose transport out via ABC system | ATP [cytosol] + H2O [cytosol] + D-Ribose [cytosol] => ADP [cytosol] + H+ [cytosol] + Phosphate [cytosol] + D-Ribose [extracellular space] | several | - | k141_26_133 and k141_26_136 and k141_27_171 | -